Organism: Saccharomyces cerevisiae S288C
Source: YMDB

## Proteins
Probable 1-acyl-sn-glycerol-3-phosphate acyltransferase (SLC1, YDL052C, P33333); Glycerol-3-phosphate O-acyltransferase 1 (GPT1, YBL011W, P32784); Glycerol-3-phosphate O-acyltransferase 2 (GPT2, YKR067W, P36148); Lysophospholipid acyltransferase (ALE1, YOR175C, Q08548); CDP-diacylglycerol--glycerol-3-phosphate 3-phosphatidyltransferase (PGS1, YCL004W, P25578); Phosphatidate cytidylyltransferase (CDS1, YBR029C, P38221); Cardiolipin synthase (CRD1, YDL142C, Q07560); Lipase 5 (TGL5, YOR081C, Q12043); Lipase 4 (TGL4, YKR089C, P36165); Phosphatidylglycerophosphatase GEP4, mitochondrial (GEP4, YHR100C, P38812); Taz1p (N1NWI7); Cld1p (N1P9W4); Mitochondrial distribution and morphology protein 35 (MDM35, YKL053C-A, O60200); Mitochondrial distribution and morphology protein 10 (MDM10, YAL010C, P18409); Maintenance of mitochondrial morphology protein 1 (MMM1, YLL006W, P41800); Mitochondrial distribution and morphology protein 34 (MDM34, YGL219C, P53083); Phosphatidate cytidylyltransferase, mitochondrial (TAM41, YGR046W, P53230); Protein UPS1, mitochondrial (UPS1, YLR193C, Q05776); Lysophosphatidic acid:oleoyl-CoA acyltransferase 1 (LOA1, YPR139C, Q06508); Mitochondrial distribution and morphology protein 12 (MDM12, YOL009C, Q92328)

## Metabolites
Coenzyme A; Glycerol 3-phosphate; Pyrophosphate; LPA(16:0/0:0); Cytidine triphosphate; Palmityl-CoA; Dihydroxyacetone phosphate; Cytidine monophosphate; NADPH; NADP; hexadec-2-enoyl-CoA; palmitoyl-CoA; hydron; water; phosphate; PA(16:0/16:1(9Z)); CL(15:1(11Z)/15:1(9Z)/18:1(11Z)/24:0); 1-MLCL(0:0/16:0/16:0/16:0); 2-MLCL(16:0/16:0/16:0/0:0); CDP-DG(15:1(11Z)/15:1(9Z)); CDP-DG(18:1(11Z)/24:0); PA(15:1(11Z)/15:1(9Z)); PGP(15:1(11Z)/15:1(9Z)); PG(15:1(11Z)/15:1(9Z)); Glycerone phosphate

## Reactions of these enzymes among the pathway's metabolites
1. PA(15:1(11Z)/15:1(9Z)) + Hydrogen Ion + Cytidine triphosphate => Pyrophosphate + CDP-DG(15:1(11Z)/15:1(9Z)); enzyme: Phosphatidate cytidylyltransferase (CDS1), Phosphatidate cytidylyltransferase, mitochondrial (TAM41)
2. CDP-DG(15:1(11Z)/15:1(9Z)) + Glycerol 3-phosphate => PGP(15:1(11Z)/15:1(9Z)) + Hydrogen Ion + Cytidine monophosphate; enzyme: CDP-diacylglycerol--glycerol-3-phosphate 3-phosphatidyltransferase (PGS1)
3. PGP(15:1(11Z)/15:1(9Z)) + Water => Phosphate + PG(15:1(11Z)/15:1(9Z)); enzyme: Phosphatidylglycerophosphatase GEP4, mitochondrial (GEP4)
4. PG(15:1(11Z)/15:1(9Z)) + CDP-DG(18:1(11Z)/24:0) => Cytidine monophosphate + Hydrogen Ion + CL(15:1(11Z)/15:1(9Z)/18:1(11Z)/24:0); enzyme: Cardiolipin synthase (CRD1)
5. CL(15:1(11Z)/15:1(9Z)/18:1(11Z)/24:0) => 1-MLCL(0:0/16:0/16:0/16:0); enzyme: Cld1p (N1P9W4)
6. 2-MLCL(16:0/16:0/16:0/0:0) => CL(15:1(11Z)/15:1(9Z)/18:1(11Z)/24:0); enzyme: Taz1p (N1NWI7)

Pathway: Cardiolipin Biosynthesis CL(15:1(11Z)/15:1(9Z)/18:1(11Z)/24:0) (PW011996)